AGORA2 Escherichia coli O7 K1 str CE10: genome-scale metabolic model of Escherichia coli O7 K1 str CE10 (version 2.01)
AGORA2 reconstructs the metabolism of human-associated microbes: drafts from KBase/ModelSEED refined with the DEMETER pipeline (Heinken et al. 2023, PMID 36658342).

The model has 3196 reactions, 2603 metabolites and 940 genes. Metabolites by compartment: cytosol 1491, extracellular space 556, periplasm 556.

Subsystems (reactions, genes):
- Transport, periplasmatic: 1151, 0
- Exchange/demand reaction: 578, 102
- Glycerophospholipid metabolism: 190, 28
- Drug metabolism: 185, 4
- Fatty acid synthesis: 127, 11
- Nucleotide interconversion: 77, 50
- Reactions with no subsystem: 38, 12
- Cell wall biosynthesis: 36, 23
- Arginine and proline metabolism: 34, 31
- Glycolysis/gluconeogenesis: 32, 41
- Lipopolysaccharide biosynthesis: 30, 23
- Valine, leucine, and isoleucine metabolism: 29, 29
- Ubiquinone and other terpenoid-quinone biosynthesis: 28, 18
- Pentose phosphate pathway: 28, 25
- Phenylalanine metabolism: 26, 31
- Citric acid cycle: 25, 36
- Pyruvate metabolism: 24, 38
- Folate metabolism: 24, 19
- Pyrimidine synthesis: 23, 17
- Glycine, serine, alanine, and threonine metabolism: 21, 27
- Methionine and cysteine metabolism: 20, 24
- Vitamin B12 metabolism: 20, 13
- Starch and sucrose metabolism: 20, 15
- Peptide metabolism: 18, 8
- NAD metabolism: 18, 19
- Fructose and mannose metabolism: 18, 18
- Biotin metabolism: 17, 9
- Glyoxylate and dicarboxylate metabolism: 17, 24
- Pentose and glucuronate interconversions: 16, 17
- Histidine metabolism: 16, 13
- Terpenoid backbone biosynthesis: 16, 9
- Lysine metabolism: 15, 12
- Purine catabolism: 15, 19
- Aminosugar metabolism: 14, 14
- Thiamine metabolism: 14, 14
- Vitamin B2 metabolism: 14, 16
- Vitamin B6 metabolism: 13, 13
- Purine synthesis: 13, 12
- CoA synthesis: 12, 11
- Pyrimidine catabolism: 12, 10
- Propanoate metabolism: 11, 14
- Glutamate metabolism: 11, 16
- Tryptophan metabolism: 11, 13
- Galactose metabolism: 11, 12
- Fatty acid oxidation: 10, 8
- Alanine and aspartate metabolism: 10, 15
- Heme synthesis: 9, 8
- Butanoate metabolism: 8, 9
- Glutathione metabolism: 8, 13
- Urea cycle: 7, 11
- Sulfur metabolism: 7, 9
- Ascorbate and aldarate metabolism: 6, 4
- Tyrosine metabolism: 6, 10
- Nitrogen metabolism: 6, 3
- Unassigned: 5, 4
- Nucleotide salvage pathway: 4, 4
- Others: 4, 4
- Cholesterol metabolism: 4, 3
- Bile acid metabolism: 3, 0
- Tetrahydrobiopterin metabolism: 3, 2
- Plant polysaccharide degradation: 3, 1
- Inositol phosphate metabolism: 3, 1
- ROS detoxification: 3, 6
- Aminobenzoate degradation: 2, 2
- Beta-alanine metabolism: 2, 2
- Biosynthesis of siderophore group nonribosomal peptides: 2, 2
- Nucleotide sugar metabolism: 2, 6
- tRNA Charging: 2, 2
- Carbon fixation pathways in prokaryotes: 1, 2
- Benzoate degradation: 1, 0
- Transport, extracellular: 1, 0
- Heparan sulfate degradation: 1, 1
- Miscellaneous: 1, 2
- Squalene and cholesterol synthesis: 1, 1
- Oxidative phosphorylation: 1, 1
- Selenoamino acid metabolism: 1, 1
- Naphthalene degradation: 1, 3